One carbon pool by folate in an organism or community that the file does not name
Subsystem of gapfilled_cpd10516_c0 (C-CoMP-STC/GEM-mit1002), a genome-scale metabolic model of an organism or community that the file does not name. It holds 9 reactions and 9 genes.
The model file names no subsystems; reactions are grouped by the subsystem or pathway that their identifiers have in BiGG, VMH, KEGG or MetaCyc, so a group may be only a fragment of its pathway.

reaction | equation | compartment | EC | gene rule | PMID
5-methyltetrahydrofolate:NADP+ oxidoreductase | NADP + 5-Methyltetrahydrofolate <=> NADPH + H+ + 5-10-Methylenetetrahydrofolate | cytosol | 1.5.1.20 | 3550 | -
5,10-methylenetetrahydrofolate:NADP+ oxidoreductase | NADP + 5-10-Methylenetetrahydrofolate <=> NADPH + 5-10-Methenyltetrahydrofolate | cytosol | 1.5.1.5 | 2671 | -
5,10-Methenyltetrahydrofolate 5-hydrolase(decyclizing) | H2O + 5-10-Methenyltetrahydrofolate <=> H+ + 10-Formyltetrahydrofolate | cytosol | 3.5.4.9 | 2671 | -
rxn03005 | 2 H+ + Tetrahydrofolate + N-Formyl-GAR <=> H2O + 5-10-Methenyltetrahydrofolate + GAR | cytosol | 2.1.2.2 | 2135 | -
S-Aminomethyldihydrolipoylprotein:(6S)-tetrahydrofolate aminomethyltransferase (ammonia-forming) | H2O + 5-10-Methenyltetrahydrofolate <=> H+ + 5-Formyltetrahydrofolate | cytosol | 2.1.2.10 | 536 or 2612 | -
5-Formyltetrahydrofolate cyclo-ligase (ADP-forming) | ATP + 5-Formyltetrahydrofolate => ADP + Phosphate + 5-10-Methenyltetrahydrofolate | cytosol | 6.3.3.2 | 2888 | -
5-methyltetrahydrofolate:NAD+ oxidoreductase | NAD + 5-Methyltetrahydrofolate <=> NADH + H+ + 5-10-Methylenetetrahydrofolate | cytosol | 1.5.1.20 | - | -
5,6,7,8-Tetrahydrofolate:NADP+ oxidoreductase | NADP + Tetrahydrofolate <=> NADPH + H+ + Dihydrofolate | cytosol | 1.5.1.3 | 3637 or 1536 or 604 | -
Dihydrofolate:NADP+ oxidoreductase | NADP + Dihydrofolate <=> NADPH + H+ + Folate | cytosol | 1.5.1.3 | 3637 or 1536 or 604 | -